One subsystem of AGORA2 Escherichia coli KTE100, a genome-scale metabolic model of Escherichia coli KTE100, version 2.01: 10 reactions and 6 genes.

1. N-Acetyl-D-galactosaminyl-(N-acetylneuraminyl)-D-galactosyl-D-glucosylceramide Hydrolase
   N-Acetyl-D-galactosaminyl-1,4-beta-N-acetylneuraminyl-2,3-alpha-D- galactosyl-1,4-beta-D-glucosylceramide + H2O <=> N-acetylneuraminate + GA2  (cytosol)
   Genes: WP_032159039.1

2. (N-Acetylneuraminyl)-D-galactosyl-D-glucosylceramide hydrolase
   beta-D-Galactosyl-1,4-beta-D-glucosylceramide + N-acetylneuraminate <=> alpha-N-acetylneuraminosyl-(2->3)-beta-D-galactosyl-(1->4)-beta-D-glucosylceramide(1-) + H2O  (cytosol)
   Genes: WP_032159039.1

3. beta-D-Galactosyl-1,4-beta-D-glucosylceramide galactohydrolase
   beta-D-Galactosyl-1,4-beta-D-glucosylceramide + H2O <=> D-Galactose + D-glucosyl-N-acylsphingosine  (cytosol)
   Genes: A1WK_RS18960

4. beta-D-Galactosyl-1,4-beta-D-glucosylceramide galactohydrolase
   beta-D-Galactosyl-1,4-beta-D-glucosylceramide + H2O <=> beta D-Galactose + D-glucosyl-N-acylsphingosine  (cytosol)
   Genes: A1WK_RS18960

5. Sialidase, Cytosol (Neu2)
   N-acetylneuraminosyl-D-galactosyl-N-acetyl-D-galactosaminyl-(N-acetylneuraminosyl)-D-galactosyl-D-glucosylceramide dianion + H2O => N-acetylneuraminate + ganglioside GM1  (cytosol)
   Genes: WP_032159039.1

6. Serine C-Palmitoyltransferase, EC 2.3.1.50
   H+ + Palmitoyl-CoA (n-C16:0CoA) + L-serine => (2S)-1-hydroxy-3-oxooctadecan-2-aminium + CO2 + CoA  (cytosol)
   Genes: WP_000184886.1

7. S-Adenosyl-L-Methionine:Methylethanolamine Phosphate N-Methyltransferase, EC 2.1.1.103
   N-methylethanolaminium phosphate(1-) + S-Adenosyl-L-methionine <=> Phosphodimethylethanolamine + S-Adenosyl-L-homocysteine + 2 H+  (cytosol)
   Genes: WP_000139041.1

8. S-Adenosyl-L-Methionine:Phosphodimethylethanolamine N-Methyltransferase, EC 2.1.1.103
   Phosphodimethylethanolamine + S-Adenosyl-L-methionine <=> S-Adenosyl-L-homocysteine + choline phosphate(1-)  (cytosol)
   Genes: WP_000139041.1

9. Sphingomyelin Phosphodiesterase, EC 3.1.4.12
   H2O + sphingomyelin betaine => choline phosphate(1-) + N-acylsphingosine + H+  (cytosol)
   Genes: A1WK_RS21770

10. Sphingomyelin Synthase (Homo Sapiens)
   N-acylsphingosine + Phosphatidylcholine => diglyceride + sphingomyelin betaine  (cytosol)
   Genes: WP_000461657.1

Genes: WP_032159039.1, A1WK_RS18960, A1WK_RS21770, WP_000184886.1, WP_000461657.1, WP_000139041.1

Subsystem: Sphingolipid metabolism